output_pathwaytools_ec042 (PaulineGHG/aucomana): CMP-3-deoxy-D-manno-octulosonate biosynthesis
Organism: an organism or community that the file does not name
5 reactions and 6 genes.

1. arabinose 5-phosphate isomerase
   aldehydo-D-arabinose 5-phosphate <=> D-ribulose 5-phosphate  (cytosol)
   Genes: (EC042_3487) or (EC042_2901)

2. RXN-16804
   aldehydo-D-arabinose 5-phosphate <=> D-arabinofuranose 5-phosphate  (cytosol)

3. 2-dehydro-3-deoxyphosphooctonate aldolase
   D-arabinofuranose 5-phosphate + phosphoenolpyruvate + H2O => 3-deoxy-D-manno-octulosonate 8-phosphate + phosphate  (cytosol)
   Genes: EC042_1272

4. 3-deoxy-d-manno-octulosonate 8-phosphate phosphatase
   3-deoxy-D-manno-octulosonate 8-phosphate + H2O => 3-deoxy-α-D-manno-2-octulosonate + phosphate  (cytosol)
   Genes: EC042_3488

5. 3-deoxy-manno-octulosonate cytidylyltransferase
   3-deoxy-α-D-manno-2-octulosonate + CTP => CMP-3-deoxy-β-D-manno-octulosonate + diphosphate  (cytosol)
   Genes: (EC042_3233) or (EC042_1008)